RehMBEL1391 (m-jahn/genome-scale-models): Arginine and Proline metabolism
Organism: Cupriavidus necator H16
7 reactions and 7 genes.

1. Ncarbamoylsarcosine amidase (CARSA), EC 3.5.1.59
   N-Carbamoylsarcosine + H2O + 2 H+ => Sarcosine + Ammonium + CO2  (cytosol)
   Genes: H16_A0926

2. aspartate aminotransferase (ASPAM4), EC 2.6.1.1
   L-erythro-4-Hydroxyglutamate + 2-Oxoglutarate => L-Glutamate + D-4-Hydroxy-2-oxoglutarate  (cytosol)
   Genes: H16_A2857

3. 4-hydroxy-2-oxoglutarate aldolase (HOGAD), EC 4.1.2.14
   D-4-Hydroxy-2-oxoglutarate <=> Glyoxylate + Pyruvate  (cytosol)
   Genes: H16_B1213

4. D-alanine transaminase (DATA2), EC 2.6.1.21
   L-erythro-4-Hydroxyglutamate + Oxaloacetate => D-4-Hydroxy-2-oxoglutarate + asp-D  (cytosol)
   Genes: H16_A2521

5. pyrroline-5-carboxylate reductase (P5CR2p), EC 1.5.1.2
   Nicotinamide adenine dinucleotide phosphate -reduced + 2 H+ + L-1-Pyrroline-3-hydroxy-5-carboxylate => trans-4-Hydroxy-L-proline + NADP+  (cytosol)
   Genes: H16_A3106

6. 1-pyrroline-5-carboxylate dehydrogenase (P5CD1p), EC 1.5.1.12
   NADP+ + 2 H2O + 1-Pyrroline-5-carboxylate => H+ + Nicotinamide adenine dinucleotide phosphate -reduced + L-Glutamate  (cytosol)
   Genes: H16_A3631

7. creatinine amidohydrolase (CREAH), EC 3.5.2.10
   H2O + Creatinine => Creatine  (cytosol)
   Genes: H16_A1736